# Vancomycin resistance - Methanothermobacter sp. EMTCatA1
KEGG pathway mete01502
Organism: Methanothermobacter sp. EMTCatA1 (Prokaryotes > Archaea > Methanobacteriota > Methanothermobacter)
Genes are placed on KEGG's reference pathway by orthology. The organism may not use every step.
Class: Human Diseases > Drug resistance: antimicrobial

## Genes
  mraY_2 (tca_00704): Phospho-N-acetylmuramoyl-pentapeptide-transferase [K01000; EC 2.7.8.13]
  murG_2 (tca_01594): UDP-N-acetylglucosamine--N-acetylmuramyl-(pentapeptide) pyrophosphoryl-undecaprenol N-acetylglucosamine transferase [K02563; EC 2.4.1.227]
